Recon3D_consistent (saracardoso/Metabolic_Models): O-Glycan biosynthesis
Organism: Homo sapiens
15 reactions and 23 genes.
The model file names no subsystems; reactions are grouped by the subsystem or pathway that their identifiers have in BiGG, VMH, KEGG or MetaCyc, so a group may be only a fragment of its pathway.

- Ser FSLASH Thr g + UDP-N-acetyl-D-galactosamine → Tn antigen g + H+ + UDP in the golgi apparatus. GalNAc transferase, Golgi apparatus, encoded by GALNT8 or GALNT12 or GALNT1 or GALNT9 or GALNT4 or GALNT10 or GALNT13 or GALNT6 or GALNT15 or GALNT5 or GALNT10 or GALNT2 or GALNT7 or GALNT8 or GALNT14 or GALNT11 or GALNT3.
- Tn antigen g + UDP-N-acetyl-D-glucosamine → Core3 g + H+ + UDP in the golgi apparatus. Core 3 beta-GlcNAc-transferase, Golgi apparatus (EC 2.4.1.147), encoded by B3GNT6.
- Core3 g + UDP-N-acetyl-D-glucosamine → Core4 g + H+ + UDP in the golgi apparatus. Core 4 beta6-GalNAc-transferase, Golgi apparatus (EC 2.4.1.148), encoded by GCNT3.
- Tn antigen g + UDP-N-acetyl-D-glucosamine → Core6 g + H+ + UDP in the golgi apparatus. Core 6 beta-GlcNAc-transferase A, Golgi apparatus, encoded by GCNT1.
- Core6 g + UDPgalactose → F1alpha + H+ + UDP in the golgi apparatus. N-acetylgalactosamine 4-beta-galactosyltransferase, Golgi apparatus, no gene assigned.
- Tn antigen g + UDP-N-acetyl-D-galactosamine → Core7 g + H+ + UDP in the golgi apparatus. Core 7 alpha-GalNAc-transferase, Golgi apparatus, no gene assigned.
- Tn antigen g + UDPgalactose → T antigen (core 1) + H+ + UDP in the golgi apparatus. N-acetylgalactosamine 3-beta-galactosyltransferase, Golgi apparatus (EC 2.4.1.122), encoded by C1GALT1.
- T antigen (core 1) + CMP-N-acetylneuraminate → CMP + H+ + ST antigen g in the golgi apparatus. Beta-galactoside alpha-2,3-sialyltransferase (T antigen), encoded by ST3GAL1 or ST3GAL1.
- CMP-N-acetylneuraminate + ST antigen g → CMP + DsT antigen g + H+ in the golgi apparatus. Alpha-N-acetylgalactosaminide alpha-2,6-sialyltransferase, encoded by ST6GALNAC1.
- T antigen (core 1) + UDP-N-acetyl-D-glucosamine → GlcNAc-alpha-1,4-Core 1 + H+ + UDP in the golgi apparatus. Alpha 1,4-N-acetylglucosaminyltransferase, Golgi apparatus, encoded by A4GNT.
- T antigen (core 1) + UDP-N-acetyl-D-glucosamine → Core2 g + H+ + UDP in the golgi apparatus. Core 2 acetylglucosaminyltransferase, Golgi apparatus (EC 2.4.1.102), encoded by GCNT3 or GCNT1 or GCNT4.
- Core2 g + UDP-N-acetyl-D-glucosamine → GlcNAc-alpha-1,4-Core 2 + H+ + UDP in the golgi apparatus. Alpha 1,4-N-acetylglucosaminyltransferase, Golgi apparatus, encoded by A4GNT.
- Tn antigen g + CMP-N-acetylneuraminate → CMP + H+ + STn antigen g in the golgi apparatus. Alpha-N-acetylgalactosaminide alpha-2,6-sialyltransferase (EC 2.4.99.3), encoded by ST6GALNAC1.
- Tn antigen g + UDP-N-acetyl-D-galactosamine → Core5 g + H+ + UDP in the golgi apparatus. Core 5 alpha-GalNAc-transferase, Golgi apparatus, no gene assigned.
- Tn antigen g + UDPgalactose → Core8 g + H+ + UDP in the golgi apparatus. N-acetylgalactosamine 3-alpha-galactosyltransferase, Golgi apparatus, no gene assigned.

Genes: A4GNT, B3GNT6, GCNT1, C1GALT1, ST6GALNAC1, ST3GAL1, GCNT3, GCNT4, GALNT8, GALNT12, GALNT1, GALNT9, GALNT4, GALNT10, GALNT13, GALNT6, GALNT15, GALNT5, GALNT2, GALNT7, GALNT14, GALNT11, GALNT3